A KEGG organism pathway
Organism: Helcococcus kunzii (Prokaryotes > Bacteria > other Bacillota > Helcococcus)
Derived from the reference map by orthology, which does not show that the pathway is active here.
Only part of this genome's gene assignments is listed here.

[Reaction sequence 1]
1) D-Fructose 6-phosphate + D-Glyceraldehyde 3-phosphate <=> D-Erythrose 4-phosphate + D-Xylulose 5-phosphate (R01067, EC 2.2.1.1). Catalysed by transketolase: tkt (HIF96_08035).
2) D-Erythrose 4-phosphate + D-Fructose 6-phosphate <=> Sedoheptulose 7-phosphate + D-Glyceraldehyde 3-phosphate. Sedoheptulose 7-phosphate + D-Glyceraldehyde 3-phosphate <=> D-Erythrose 4-phosphate + D-Fructose 6-phosphate (R08575, EC 2.2.1.2). Catalysed by transaldolase: fsa (HIF96_08080).
3) Sedoheptulose 7-phosphate + D-Glyceraldehyde 3-phosphate <=> D-Ribose 5-phosphate + D-Xylulose 5-phosphate (R01641, EC 2.2.1.1). Catalysed by transketolase: tkt.
4) D-Xylulose 5-phosphate <=> D-Ribulose 5-phosphate. D-Ribulose 5-phosphate <=> D-Xylulose 5-phosphate (R01529, EC 5.1.3.1). Catalysed by ribulose-phosphate 3-epimerase: rpe (HIF96_04080), rpe (HIF96_07010).
5) D-Ribulose 5-phosphate <=> D-Ribose 5-phosphate. D-Ribose 5-phosphate <=> D-Ribulose 5-phosphate (R01056, EC 5.3.1.6). Catalysed by ribose 5-phosphate isomerase B: rpiB (HIF96_09215).

[Reaction sequence 2 (genes listed for only part of it)]
1) CO2 + D-Ribulose 1,5-bisphosphate => 3-Phospho-D-glycerate. Reaction R00024.
2) 3-Phospho-D-glycerate <=> 3-Phospho-D-glyceroyl phosphate. Reaction R01512.
3) 3-Phospho-D-glyceroyl phosphate <=> D-Glyceraldehyde 3-phosphate. D-Glyceraldehyde 3-phosphate + Orthophosphate + NAD+ <=> 3-Phospho-D-glyceroyl phosphate + NADH + H+ (R01061, EC 1.2.1.12, 1.2.1.59). Catalysed by glyceraldehyde 3-phosphate dehydrogenase (phosphorylating): gap (HIF96_03830); glyceraldehyde-3-phosphate dehydrogenase (NAD(P)+) (phosphorylating): gap (HIF96_03195). Alternatively: D-Glyceraldehyde 3-phosphate + Orthophosphate + NADP+ <=> 3-Phospho-D-glyceroyl phosphate + NADPH + H+ (R01063, EC 1.2.1.59). Catalysed by glyceraldehyde-3-phosphate dehydrogenase (NAD(P)+) (phosphorylating): gap.
4) D-Glyceraldehyde 3-phosphate <=> Glycerone phosphate. Reaction R01015.
5) D-Glyceraldehyde 3-phosphate + Glycerone phosphate <=> D-Fructose 1,6-bisphosphate. D-Fructose 1,6-bisphosphate <=> Glycerone phosphate + D-Glyceraldehyde 3-phosphate (R01068, EC 4.1.2.13). Catalysed by fructose-bisphosphate aldolase, class II: fba (HIF96_01380).
6) D-Fructose 1,6-bisphosphate => D-Fructose 6-phosphate. Reaction R00762.
7) D-Fructose 6-phosphate + D-Glyceraldehyde 3-phosphate <=> D-Erythrose 4-phosphate + D-Xylulose 5-phosphate. Reaction R01067 (tkt), as in step 1 of reaction sequence 1.
8) D-Erythrose 4-phosphate + Glycerone phosphate => Sedoheptulose 1,7-bisphosphate. Sedoheptulose 1,7-bisphosphate <=> Glycerone phosphate + D-Erythrose 4-phosphate (R01829, EC 4.1.2.13). Catalysed by fructose-bisphosphate aldolase, class II: fba.
9) From the product of step 7: D-Erythrose 4-phosphate + D-Fructose 6-phosphate <=> Sedoheptulose 7-phosphate + D-Glyceraldehyde 3-phosphate. Reaction R08575 (fsa), as in step 2 of reaction sequence 1.
10) From the product of step 8: Sedoheptulose 1,7-bisphosphate => Sedoheptulose 7-phosphate. Reaction R01845.
11) Sedoheptulose 7-phosphate + D-Glyceraldehyde 3-phosphate <=> D-Ribose 5-phosphate + D-Xylulose 5-phosphate. Reaction R01641 (tkt), as in step 3 of reaction sequence 1.
12) D-Ribose 5-phosphate <=> D-Ribulose 5-phosphate. Reaction R01056 (rpiB), as in step 5 of reaction sequence 1.
13) From the product of step 11: D-Xylulose 5-phosphate <=> D-Ribulose 5-phosphate. Reaction R01529 (rpe), as in step 4 of reaction sequence 1.
14) D-Ribulose 5-phosphate => D-Ribulose 1,5-bisphosphate. Reaction R01523.

[Further reactions]
  Pyruvate => Phosphoenolpyruvate. ATP + Pyruvate + Orthophosphate <=> AMP + Phosphoenolpyruvate + Diphosphate (R00206, EC 2.7.9.1). Catalysed by pyruvate, orthophosphate dikinase: HIF96_02530.
  D-Fructose 6-phosphate => D-Fructose 1,6-bisphosphate. ATP + D-Fructose 6-phosphate <=> ADP + D-Fructose 1,6-bisphosphate (R00756, EC 2.7.1.11). Catalysed by 6-phosphofructokinase 1: pfkA (HIF96_01680).
  2-Phospho-D-glycerate <=> Phosphoenolpyruvate. 2-Phospho-D-glycerate <=> Phosphoenolpyruvate + H2O (R00658, EC 4.2.1.11). Catalysed by enolase 1/2/3: eno (HIF96_03215).
  Glycine => Ammonia. Glycine + Tetrahydrofolate + NAD+ <=> 5,10-Methylenetetrahydrofolate + Ammonia + CO2 + NADH + H+ (R01221, EC 1.4.1.27). Catalysed by dihydrolipoyl dehydrogenase: lpdA (HIF96_06570), lpdA (HIF96_09095).
  Acetyl phosphate <=> Acetyl-CoA. Acetyl-CoA + Orthophosphate <=> CoA + Acetyl phosphate (R00230, EC 2.3.1.8). Catalysed by phosphate acetyltransferase: pta (HIF96_07985).
  Dihydrolipoylprotein => Lipoylprotein. Dihydrolipoylprotein + NAD+ <=> Lipoylprotein + NADH + H+ (R03815, EC 1.8.1.4). Catalysed by dihydrolipoyl dehydrogenase: lpdA.
  O-Acetyl-L-serine + Hydrogen sulfide => L-Cysteine. O-Acetyl-L-serine + Hydrogen sulfide <=> L-Cysteine + Acetate (R00897, EC 2.5.1.47). Catalysed by cysteine synthase: cysK (HIF96_02010).
  Pyruvate => Acetyl-CoA. Pyruvate + CoA + NAD+ <=> Acetyl-CoA + CO2 + NADH + H+ (R00209, EC 1.2.1.104). Catalysed by dihydrolipoyl dehydrogenase: lpdA.
  2-Oxoglutarate => Succinyl-CoA. 2-Oxoglutarate + CoA + NAD+ <=> Succinyl-CoA + CO2 + NADH + H+ (R08549, EC 1.2.1.105). Catalysed by dihydrolipoyl dehydrogenase: lpdA.
  L-Serine => Ammonia + Pyruvate. L-Serine <=> Pyruvate + Ammonia (R00220, EC 4.3.1.17). Catalysed by L-serine dehydratase: sdaAA (HIF96_05530), sdaAB (HIF96_05535).

This pathway is Carbon metabolism - Helcococcus kunzii.
KEGG pathway hku01200
Class: Pathway map

[Modules complete in this genome]
  Cysteine biosynthesis, serine => cysteine (M00021)
  Glycolysis, core module involving three-carbon compounds (M00002)
  Glycolysis (Embden-Meyerhof pathway), glucose => pyruvate (M00001)
  Pentose phosphate pathway, non-oxidative phase, fructose-6P => ribose-5P (M00007)
  Phosphate acetyltransferase-acetate kinase pathway, acetyl-CoA => acetate (M00579)
